Galactose metabolism in an organism or community that the file does not name
Subsystem of SRR9274780.asm1 (Gibbons-Lab/2021_microbiome_course_data), a genome-scale metabolic model of an organism or community that the file does not name. It holds 5 reactions and 5 genes.
The model file names no subsystems; reactions are grouped by the subsystem or pathway that their identifiers have in BiGG, VMH, KEGG or MetaCyc, so a group may be only a fragment of its pathway.

- D-Galactose 6-phosphate <=> D-Tagatose 6-phosphate in the cytosol. Galactose-6-phosphate isomerase, encoded by k141_74_118.
- CTP + D-Tagatose 6-phosphate => CDP + H+ + D-Tagatose 1,6-biphosphate in the cytosol. CT6PT, encoded by k141_29_252.
- D-Tagatose 6-phosphate + UTP => H+ + D-Tagatose 1,6-biphosphate + UDP in the cytosol. UT6PT, encoded by k141_29_252.
- Beta D-Galactose => D-Galactose in the cytosol. Aldose 1-epimerase (galactose) (EC 5.1.3.3), encoded by k141_74_128 or k141_94_40.
- H2O + Raffinose => D-Galactose + Sucrose in the cytosol. Raffinose galactohydrolase (EC 3.2.1.22), encoded by k141_100_23.

Genes: k141_29_252, k141_74_118, k141_74_128, k141_94_40, k141_100_23